# Cardiolipin Biosynthesis CL(i-13:0/14:0/17:0/25:0) (SMP0677063)

Organism: Rattus norvegicus
Category: Metabolite Pathway / Metabolic
Propagated by homology from SMP0231349

## Description
Cardiolipin (CL) is an important component of the inner mitochondrial membrane where it constitutes about 20% of the total lipid composition. It is essential for the optimal function of numerous enzymes that are involved in mitochondrial energy metabolism (Wikipedia). Cardiolipin biosynthesis occurs mainly in the mitochondria, but there also exists an alternative synthesis route for CDP-diacylglycerol that takes place in the endoplasmic reticulum. This second route may supplement this pathway. All membrane-localized enzymes are coloured dark green in the image. First, dihydroxyacetone phosphate (or glycerone phosphate) from glycolysis is used by the cytosolic enzyme glycerol-3-phosphate dehydrogenase [NAD(+)] to synthesize sn-glycerol 3-phosphate. Second, the mitochondrial outer membrane enzyme glycerol-3-phosphate acyltransferase esterifies an acyl-group to the sn-1 position of sn-glycerol 3-phosphate to form 1-acyl-sn-glycerol 3-phosphate (lysophosphatidic acid or LPA). Third, the enzyme 1-acyl-sn-glycerol-3-phosphate acyltransferase converts LPA into phosphatidic acid (PA or 1,2-diacyl-sn-glycerol 3-phosphate) by esterifying an acyl-group to the sn-2 position of the glycerol backbone. PA is then transferred to the inner mitochondrial membrane to continue cardiolipin synthesis. Fourth, magnesium-dependent phosphatidate cytidylyltransferase catalyzes the conversion of PA into CDP-diacylglycerol. Fifth, CDP-diacylglycerol--glycerol-3-phosphate 3-phosphatidyltransferase synthesizes phosphatidylglycerophosphate (PGP). Sixth, phosphatidylglycerophosphatase and protein-tyrosine phosphatase dephosphorylates PGP to form phosphatidylglycerol (PG). Last, cardiolipin synthase catalyzes the synthesis of cardiolipin by transferring a phosphatidyl group from a second CDP-diacylglycerol to PG. It requires a divalent metal cation cofactor.

## References
PMID 15057822, PMID 22673903, PMID 15489334, PMID 15632090